One subsystem of KBase model GCF_000069945.1, a genome-scale metabolic model of Corynebacterium urealyticum DSM 7109: 12 reactions and 13 genes.
The model file names no subsystems; reactions are grouped by the subsystem or pathway that their identifiers have in BiGG, VMH, KEGG or MetaCyc, so a group may be only a fragment of its pathway.

reaction | equation | compartment | EC | gene rule | PMID
(S)-1-pyrroline-5-carboxylate:NAD+ oxidoreductase | 2 H2O + NAD + 1-Pyrroline-5-carboxylate <-> NADH + L-Glutamate + H+ | cytosol | 1.5.1.12 | CU_RS07590 | -
L-glutamine:D-fructose-6-phosphate isomerase (deaminating) | L-Glutamine + D-fructose-6-phosphate <-> L-Glutamate + D-Glucosamine phosphate | cytosol | 2.6.1.16 | CU_RS01950 | -
L-Glutamate:ammonia ligase (ADP-forming) | ATP + NH3 + L-Glutamate -> ADP + Phosphate + L-Glutamine + H+ | cytosol | 6.3.1.2 | CU_RS06510 and CU_RS06440 and CU_RS06330 | -
L-Glutamine amidohydrolase | H2O + L-Glutamine -> NH3 + L-Glutamate | cytosol | 3.5.1.2, 3.5.1.38, 6.3.5.4 | CU_RS05820 | -
L-Glutamate:NADP+ oxidoreductase (deaminating) | H2O + NADP + L-Glutamate <-> NADPH + NH3 + 2-Oxoglutarate + H+ | cytosol | 1.4.1.3, 1.4.1.4 | CU_RS04015 | -
L-Aspartate:2-oxoglutarate aminotransferase | 2-Oxoglutarate + L-Aspartate <-> L-Glutamate + Oxaloacetate | cytosol | 2.6.1.1 | CU_RS06775 | -
L-aspartate:L-glutamine amido-ligase (AMP-forming) | H2O + ATP + L-Aspartate + L-Glutamine -> PPi + AMP + L-Glutamate + 2 H+ + L-Asparagine | cytosol | 6.3.5.4 | - | -
L-Asparagine amidohydrolase | H2O + L-Asparagine -> NH3 + L-Aspartate | cytosol | 3.5.1.1, 3.5.1.38 | CU_RS00360 | -
L-Citrulline:L-aspartate ligase (AMP-forming) | ATP + L-Aspartate + Citrulline <-> PPi + AMP + 2 H+ + L-Argininosuccinate | cytosol | 6.3.4.5 | CU_RS05605 | -
2-(Nomega-L-arginino)succinate arginine-lyase (fumarate-forming) | L-Argininosuccinate <-> L-Arginine + Fumarate | cytosol | 4.3.2.1 | CU_RS05600 | -
L-Aspartate ammonia-lyase | L-Aspartate <-> NH3 + Fumarate | cytosol | 3.5.1.38, 4.3.1.1 | CU_RS05220 | -
Succinate-semialdehyde:NAD+ oxidoreductase | H2O + NAD + 4-Oxobutanoate -> NADH + Succinate + 2 H+ | cytosol | 1.2.1.16, 1.2.1.24 | CU_RS08800 | -

Genes: CU_RS05600, CU_RS01950, CU_RS07590, CU_RS08800, CU_RS06510, CU_RS06440, CU_RS06330, CU_RS05820, CU_RS04015, CU_RS06775, CU_RS05605, CU_RS00360, CU_RS05220

Subsystem: Alanine, aspartate and glutamate metabolism